# Phosphatidylethanolamine Biosynthesis PE(22:5(4Z,7Z,10Z,13Z,16Z)/20:3(5Z,8Z,11Z)) (SMP0167118, PW168787)

Organism: Rattus norvegicus
Category: Metabolite Pathway / Metabolic
Propagated by homology from SMP0015766

## Reactions among these elements
1. Ethanolamine + Adenosine triphosphate => O-Phosphoethanolamine + Adenosine diphosphate + Hydrogen Ion; catalysed by Choline/ethanolamine kinase (Chka)
2. CDP-ethanolamine + DG(22:5(4Z,7Z,10Z,13Z,16Z)/20:3(5Z,8Z,11Z)/0:0) => Cytidine monophosphate + PE(22:5(4Z,7Z,10Z,13Z,16Z)/20:3(5Z,8Z,11Z)); catalysed by Choline/ethanolaminephosphotransferase
3. PC(22:5(4Z,7Z,10Z,13Z,16Z)/20:3(5Z,8Z,11Z)) + L-Serine => Choline + PS(22:5(4Z,7Z,10Z,13Z,16Z)/20:3(5Z,8Z,11Z)); catalysed by Phosphatidylserine synthase
4. PS(22:5(4Z,7Z,10Z,13Z,16Z)/20:3(5Z,8Z,11Z)) => PE(22:5(4Z,7Z,10Z,13Z,16Z)/20:3(5Z,8Z,11Z)) + Carbon dioxide; catalysed by Phosphatidylserine decarboxylase

## Proteins
Choline/ethanolamine kinase; Choline-phosphate cytidylyltransferase B; PhosphatidylSerine SYnthase; Choline/EthanolaminePhosphoTransferase

## Genes in the diagram
Etnk2, Pcyt1b, Ptdss1, Pisd, Selenoi

## Metabolites
Adenosine diphosphate; Adenosine triphosphate; Carbon dioxide; CDP-ethanolamine; Choline; Cytidine monophosphate; Cytidine triphosphate; DG(22:5(4Z,7Z,10Z,13Z,16Z)/20:3(5Z,8Z,11Z)/0:0); Ethanolamine; Hydrogen Ion; L-Serine; O-Phosphoethanolamine; PC(22:5(4Z,7Z,10Z,13Z,16Z)/20:3(5Z,8Z,11Z)); PE(22:5(4Z,7Z,10Z,13Z,16Z)/20:3(5Z,8Z,11Z)); Phosphatidylcholine; PS(22:5(4Z,7Z,10Z,13Z,16Z)/20:3(5Z,8Z,11Z)); Pyrophosphate

## Summary
Phosphatidylethanolamines (PE) are a class of phospholipids that incorporate a phosphoric acid headgroup into a diacylglycerol backbone. They are the second most abundant phospholipid in eukaryotic cell membranes, and contrary to phosphatidylcholine, it is concentrated with phosphatidylserine in the cell membrane's inner leaflet. In Homo sapiens, there exist two phosphatidylethanolamine biosynthesis pathways. In the visualization, all enzymes that are dark green in colour are membrane-localized. The first pathway synthesizes phosphatidylethanolamine from ethanolamine via the Kennedy pathway. First, the cytosol-localized enzyme choline/ethanolamine kinase catalyzes the conversion of choline into phosphocholine. Second, choline-phosphate cytidylyltransferase, localized to the endoplasmic reticulum membrane, catalyzes the conversion of phosphocholine to CDP-choline. Last, choline/ethanolaminephosphotransferase catalyzes phosphatidylcholine biosynthesis from CDP-choline. It requires either magnesium or manganese ions as cofactors. Phosphatidylethanolamine is also synthesized from phosphatidylserine at the mitochondrial inner membrane by phosphatidylserine decarboxylase. Phosphatidylserine, itself, is synthesized using a base-exchange reaction with phosphatidylcholine. This reaction is catalyzed by phosphatidylserine synthase which is located in the endoplasmic reticulum membrane.

## References
PMID 15057822, PMID 15632090, PMID 22673903